One subsystem of 863372.38 (emmamglass/ProbioticsAndWomensHealth), a genome-scale metabolic model of Herbaspirillum huttiense: 11 reactions and 28 genes.
The model file names no subsystems; reactions are grouped by the subsystem or pathway that their identifiers have in BiGG, VMH, KEGG or MetaCyc, so a group may be only a fragment of its pathway.
Gene identifiers with a prefix, such as sme:SMa0151, appear to be sequence matches in KEGG and can belong to other species.

1. Malonyl-CoA Decarboxylase, EC 4.1.1.9
   H+ + Malonyl-CoA => CO2 + Acetyl-CoA  (cytosol)
   Genes: sme:SMa0151

2. 3-Oxopropanoate:NAD+ oxidoreductase (decarboxylating,, EC 1.2.1.18, 1.2.1.27
   3-Oxopropanoate + NAD + CoA <=> NADH + CO2 + Acetyl-CoA  (cytosol)
   Genes: hhf:E2K99_15770 or hhf:E2K99_24495 or hhf:E2K99_25340

3. 3-Oxopropanoate:NADP+ oxidoreductase (decarboxylating,, EC 1.2.1.18
   NADP + CoA + 3-Oxopropanoate <=> NADPH + CO2 + Acetyl-CoA  (cytosol)
   Genes: hhf:E2K99_15770 or hhf:E2K99_24495 or hhf:E2K99_25340

4. 3-Hydroxypropionyl-CoA hydro-lyase, EC 4.2.1.116, 4.2.1.17
   3-Hydroxypropanoyl-CoA <=> H2O + Acrylyl-CoA  (cytosol)
   Genes: sur:STAUR_4320 or hhf:E2K99_19955 or ngv:CDO52_07320 or dex:HWD60_13890

5. Propanoyl-Coa:(Acceptor) 2,3-Oxidoreductase, EC 1.3.99.3
   Acrylyl-CoA + FADH2 => FAD + Propionyl-CoA  (cytosol)
   Genes: rop:ROP_26640 or hhf:E2K99_14675 or aol:S58_21410 or nbr:O3I_019270 or rpa:RPA0816 or pla:Plav_0775 or mtea:DK419_16555

6. Primary-Amine Oxidase, EC 1.4.3.21, 1.4.3.22, 1.4.3.6
   1,3-Propanediamine + H2O + O2 => NH3 + H2O2 + 3-Aminopropanal  (cytosol)
   Genes: hhf:E2K99_14770

7. 3-aminopropanal:NAD+ oxidoreductase, EC 1.2.1.-, 1.2.1.19, 1.2.1.3
   3-Aminopropanal + H2O + NAD <=> NADH + 2 H+ + beta-Alanine  (cytosol)
   Genes: hhf:E2K99_11820 or hhf:E2K99_04265 or hhf:E2K99_05460 or bxe:Bxe_A0172 or rop:ROP_pROB01-04030 or hhf:E2K99_04750 or sld:T261_0279

8. 3-Aminopropanoate:2-oxoglutarate aminotransferase, EC 2.6.1.19, 2.6.1.55
   beta-Alanine + 2-Oxoglutarate <=> L-Glutamate + 3-Oxopropanoate  (cytosol)
   Genes: hhf:E2K99_20240 or hhf:E2K99_05095

9. Beta-Alanine--Pyruvate Aminotransferase, EC 2.6.1.18
   L-Alanine + 3-Oxopropanoate <=> Pyruvate + beta-Alanine  (cytosol)
   Genes: hhf:E2K99_24490

10. Pantoate:Beta-Alanine Ligase (Amp-Forming), EC 6.3.2.1
   ATP + beta-Alanine + Pantoate => PPi + AMP + 2 H+ + PAN  (cytosol)
   Genes: hhf:E2K99_15910

11. L-Aspartate 1-Carboxy-Lyase (Beta-Alanine-Forming), EC 4.1.1.11, 4.1.1.15
   L-Aspartate + H+ => beta-Alanine + CO2  (cytosol)
   Genes: hrb:Hrubri_0663

Genes: hhf:E2K99_15770, hhf:E2K99_24495, hhf:E2K99_25340, rop:ROP_26640, hhf:E2K99_14675, aol:S58_21410, nbr:O3I_019270, rpa:RPA0816, pla:Plav_0775, mtea:DK419_16555, hhf:E2K99_20240, hhf:E2K99_05095, sme:SMa0151, hhf:E2K99_11820, hhf:E2K99_04265, hhf:E2K99_05460, bxe:Bxe_A0172, rop:ROP_pROB01-04030, hhf:E2K99_04750, sld:T261_0279, sur:STAUR_4320, hhf:E2K99_19955, ngv:CDO52_07320, dex:HWD60_13890, hhf:E2K99_24490, hhf:E2K99_14770, hrb:Hrubri_0663, hhf:E2K99_15910

Subsystem: beta-Alanine metabolism